One subsystem of Model Exported from COBRA Toolbox (emilpaulitz/PCM), a genome-scale metabolic model of an organism or community that the file does not name: 12 reactions and 7 genes.

reaction | equation | compartment | EC | gene rule | PMID
G1P adenylyltransferase | Adenosine 5-triphosphate + H+, proton + Glucose 1-phosphate + 0.208739 prot_G00335 + 0.227572 prot_G00494 → Diphosphate, Pyrophosphate + ADP-Glucose | chloroplast | 2.7.7.27 | ATBur_0_1G14460 and ATBur_0_2G21300 | -
G1P adenylyltransferase | Adenosine 5-triphosphate + H+, proton + Glucose 1-phosphate + 0.208739 prot_G00335 + 0.225373 prot_G01273 → Diphosphate, Pyrophosphate + ADP-Glucose | chloroplast | 2.7.7.27 | ATBur_0_1G14460 and ATBur_0_5G26870 | -
G1P adenylyltransferase | Adenosine 5-triphosphate + H+, proton + Glucose 1-phosphate + 0.227572 prot_G00494 + 0.220467 prot_G01557 → Diphosphate, Pyrophosphate + ADP-Glucose | chloroplast | 2.7.7.27 | ATBur_0_2G21300 and ATBur_0_5G47410 | -
G1P adenylyltransferase | Adenosine 5-triphosphate + H+, proton + Glucose 1-phosphate + 0.225373 prot_G01273 + 0.220467 prot_G01557 → Diphosphate, Pyrophosphate + ADP-Glucose | chloroplast | 2.7.7.27 | ATBur_0_5G26870 and ATBur_0_5G47410 | -
G1P adenylyltransferase | Adenosine 5-triphosphate + H+, proton + Glucose 1-phosphate + 0.208739 prot_G00335 + 0.268301 prot_P55230 → Diphosphate, Pyrophosphate + ADP-Glucose | chloroplast | 2.7.7.27 | ATBur_0_1G14460 and At1g27680 | -
G1P adenylyltransferase | Adenosine 5-triphosphate + H+, proton + Glucose 1-phosphate + 0.220467 prot_G01557 + 0.268301 prot_P55230 → Diphosphate, Pyrophosphate + ADP-Glucose | chloroplast | 2.7.7.27 | ATBur_0_5G47410 and At1g27680 | -
Phosphoglucomutase | beta-D-glucose 6-phosphate + 0.0396092 prot_G01426 → Glucose 1-phosphate | chloroplast | 5.4.2.2 | ATBur_0_5G50720 | -
Phosphoglucomutase (reversible) | Glucose 1-phosphate + 0.116774 prot_G01426 → beta-D-glucose 6-phosphate | chloroplast | 5.4.2.2 | ATBur_0_5G50720 | -
alpha-D-glucose 1,6-phosphomutase | 2 H+, proton + Glucose 1-phosphate + 0.116774 prot_G01426 → D-Glucose 6-phosphate | chloroplast | 5.4.2.2 | ATBur_0_5G50720 | -
alpha-D-glucose 1,6-phosphomutase (reversible) | D-Glucose 6-phosphate + 0.0396092 prot_G01426 → 2 H+, proton + Glucose 1-phosphate | chloroplast | 5.4.2.2 | ATBur_0_5G50720 | -
alpha-D-Glucose 6-phosphate ketol-isomerase | alpha-D-Glucose 6-phosphate + 0.00466817 prot_G01130 → D-Fructose 6-phosphate | chloroplast | 5.3.1.9 | ATBur_0_4G31710 | -
alpha-D-Glucose 6-phosphate ketol-isomerase (reversible) | D-Fructose 6-phosphate + 0.0239154 prot_G01130 → alpha-D-Glucose 6-phosphate | chloroplast | 5.3.1.9 | ATBur_0_4G31710 | -

Subsystem: MetaCyc:starch biosynthesis